One subsystem of 1200721.0 (lanl/friendlyNets), a genome-scale metabolic model of Lachnospiraceae bacterium RM5: 14 reactions and 8 genes.
The model file names no subsystems; reactions are grouped by the subsystem or pathway that their identifiers have in BiGG, VMH, KEGG or MetaCyc, so a group may be only a fragment of its pathway.

1. L-aspartate-4-semialdehyde hydro-lyase [adding pyruvate and cyclizing; (2S,4S)-4-hydroxy-2,3,4,5-tetrahydrodipicolinate-forming], EC 4.3.3.7
   Pyruvate + L-Aspartate4-semialdehyde <=> (2S,4S)-4-Hydroxy-2,3,4,5-tetrahydrodipicolinate + H2O + H+  (cytosol)
   Genes: SEQ06702.1

2. 2,3,4,5-tetrahydrodipicolinate:NADP+ 4-oxidoreductase
   H2O + NADP + tetrahydrodipicolinate <=> NADPH + H+ + (2S,4S)-4-Hydroxy-2,3,4,5-tetrahydrodipicolinate  (cytosol)
   Genes: SEQ06670.1

3. 2,3,4,5-tetrahydrodipicolinate:NAD+ 4-oxidoreductase, EC 1.17.1.8
   H2O + NAD + tetrahydrodipicolinate <=> NADH + H+ + (2S,4S)-4-Hydroxy-2,3,4,5-tetrahydrodipicolinate  (cytosol)
   Genes: SEQ06670.1

4. LL-2,6-Diaminoheptanedioate 2-epimerase, EC 5.1.1.7
   LL-2,6-Diaminopimelate <=> meso-2,6-Diaminopimelate  (cytosol)
   Genes: SEQ35138.1

5. UDP-N-acetylmuramoyl-L-alanyl-D-glutamate:(L)-meso-2,6-diaminoheptanedioate gamma-ligase (ADP-forming), EC 6.3.2.13
   UDP-N-acetylmuramoyl-L-alanyl-D-glutamate + ATP + meso-2,6-Diaminopimelate => ADP + Phosphate + H+ + UDP-N-acetylmuramoyl-L-alanyl-D-gamma-glutamyl-meso-2-6-diaminopimelate  (cytosol)
   Genes: SEQ35109.1

6. UDP-N-acetylmuramoyl-L-alanyl-D-glutamyl-meso-2,6-diaminoheptanedioate:D-alanyl-D-alanine ligase(ADP-forming), EC 6.3.2.10, 6.3.2.15
   ATP + Ala-Ala + UDP-N-acetylmuramoyl-L-alanyl-D-gamma-glutamyl-meso-2-6-diaminopimelate => ADP + Phosphate + H+ + UDP-N-acetylmuramoyl-L-alanyl-D-glutamyl-6-carboxy-L-lysyl-D-alanyl- D-alanine  (cytosol)
   Genes: SEP62096.1

7. meso-2,6-diaminoheptanedioate:NADP+ oxidoreductase (deaminating), EC 1.4.1.16
   H2O + NADP + meso-2,6-Diaminopimelate <=> L-2-Amino-6-oxopimelate + NADPH + NH3 + H+  (cytosol)
   Genes: SEQ27285.1

8. rxn03012, EC 3.5.99.-
   L-2-Amino-6-oxopimelate => H2O + H+ + tetrahydrodipicolinate  (cytosol)

9. 2,3,4,5-Tetrahydrodipicolinate:NADP+ oxidoreductase, EC 1.3.1.26
   NADP + tetrahydrodipicolinate <=> NADPH + H+ + Dihydrodipicolinate  (cytosol)
   Genes: SEQ06670.1

10. Acetyl-CoA:L-2,3,4,5-tetrahydrodipicolinate N2-acetyltransferase, EC 2.3.1.89
   H2O + Acetyl-CoA + tetrahydrodipicolinate => CoA + L-2-Acetamido-6-oxopimelate  (cytosol)

11. Acetyl-L,L-diaminopimelate aminotransferase, EC 2.6.1.-
   L-2-Acetamido-6-oxopimelate + L-Glutamate => N-acetyl-LL-2,6-diaminopimelate + 2-Oxoglutarate  (cytosol)

12. LL-2,6-diaminoheptanedioate:2-oxoglutarate aminotransferase, EC 2.6.1.83
   2-Oxoglutarate + LL-2,6-Diaminopimelate => tetrahydrodipicolinate + H2O + L-Glutamate + H+  (cytosol)
   Genes: SEP60426.1

13. N6-Acetyl-LL-2,6-diaminoheptanedioate amidohydrolase, EC 3.5.1.47
   H2O + N-acetyl-LL-2,6-diaminopimelate => Acetate + LL-2,6-Diaminopimelate  (cytosol)

14. meso-2,6-diaminoheptanedioate carboxy-lyase (L-lysine-forming), EC 4.1.1.20
   H+ + meso-2,6-Diaminopimelate => L-Lysine + CO2  (cytosol)
   Genes: SEP87098.1

Subsystem: Lysine biosynthesis